Arachidonic acid metabolism in Rhizobium leguminosarum bv. trifolii (strain WSM1325)
Subsystem of Path2Models BMID000000141891, a genome-scale metabolic model of Rhizobium leguminosarum bv. trifolii (strain WSM1325). It holds 3 reactions and 7 genes.
The model assigns no subsystems; reactions are grouped by the KEGG pathway of their KEGG reaction, so a group may be only a fragment of its pathway. Arrows are two-way because the pipeline did not curate directions.

1. Glutathione: 15-HPETE oxidoreductase, EC 1.11.1.9
   15(S)-HPETE(1-) + 2 glutathione <=> glutathione disulfide(2-) + H2O + 15(S)-HETE(1-)  (intracellular)
   Genes: Rleg_1348

2. Glutathione: 5-HPETE oxidoreductase, EC 1.11.1.9
   2 glutathione + 5(S)-HPTE <=> glutathione disulfide(2-) + H2O + 5-hydroxy-6E,8Z,11Z,14Z-icosatetraenoate  (intracellular)
   Genes: Rleg_1348

3. (5-Glutamyl)-peptide:amino-acid 5-glutamyltransferase, EC 2.3.2.2
   H(+) + an L-amino acid + leukotriene C4 <=> 5-L-glutamyl amino acid + leukotriene D4  (intracellular)
   Genes: Rleg_3580 or Rleg_4106 or Rleg_4692 or MetaCyc_GHX2_3621_MONOMER or MetaCyc_GHX2_4157_MONOMER or MetaCyc_GHX2_4755_MONOMER

Genes: Rleg_1348, Rleg_3580, Rleg_4106, Rleg_4692, MetaCyc_GHX2_3621_MONOMER, MetaCyc_GHX2_4157_MONOMER, MetaCyc_GHX2_4755_MONOMER